KBase model GCF_000212395.1: Pantothenate and CoA biosynthesis
Organism: Thermodesulfobium narugense DSM 14796
11 reactions and 8 genes.
The model file names no subsystems; reactions are grouped by the subsystem or pathway that their identifiers have in BiGG, VMH, KEGG or MetaCyc, so a group may be only a fragment of its pathway.

- CoA + apo-ACP <-> Adenosine 3-5-bisphosphate + ACP in the cytosol. CoA:apo-[acyl-carrier-protein] pantetheinephosphotransferase (EC 2.7.8.-, 2.7.8.7), encoded by THENA_RS01415.
- ATP + PAN <-> ADP + H+ + 4-phosphopantothenate in the cytosol. ATP:pantothenate 4'-phosphotransferase (EC 2.7.1.33), encoded by THENA_RS01310.
- CTP + L-Cysteine + 4-phosphopantothenate -> PPi + CMP + 2 H+ + (R)-4'-Phosphopantothenoyl-L-cysteine in the cytosol. (R)-4'-Phosphopantothenate:L-cysteine ligase (EC 6.3.2.5), encoded by THENA_RS04000.
- H+ + (R)-4'-Phosphopantothenoyl-L-cysteine -> CO2 + Phosphopantetheine in the cytosol. N-[(R)-4'-Phosphopantothenoyl]-L-cysteine carboxy-lyase (EC 4.1.1.36), encoded by THENA_RS04000.
- ATP + Phosphopantetheine <-> PPi + Dephospho-CoA in the cytosol. ATP:pantetheine-4'-phosphate adenylyltransferase (EC 2.7.7.3), encoded by THENA_RS07900.
- ATP + Dephospho-CoA -> ADP + CoA + H+ in the cytosol. ATP:dephospho-CoA 3'-phosphotransferase (EC 2.7.1.24), encoded by THENA_RS06585.
- ATP + L-Cysteine + 4-phosphopantothenate -> PPi + AMP + 2 H+ + (R)-4'-Phosphopantothenoyl-L-cysteine in the cytosol. (R)-4'-Phosphopantothenate:L-cysteine ligase (EC 6.3.2.5, 6.3.2.51), encoded by THENA_RS04000.
- NADP + Pantoate <-> NADPH + H+ + 2-Dehydropantoate in the cytosol. (R)-Pantoate:NADP+ 2-oxidoreductase (EC 1.1.1.169), encoded by THENA_RS02865.
- H2O + 3-Methyl-2-oxobutanoate + 5-10-Methylenetetrahydrofolate <-> Tetrahydrofolate + 2-Dehydropantoate in the cytosol. 5,10-Methylenetetrahydrofolate:3-methyl-2-oxobutanoate hydroxymethyltransferase (EC 2.1.2.11), encoded by THENA_RS06580.
- NADPH + H+ + ALCTT <-> NADP + 2,3-Dihydroxy-isovalerate in the cytosol. 2,3-Dihydroxy-3-methylbutanoate:NADP+ oxidoreductase (isomerizing) (EC 1.1.1.86), encoded by THENA_RS02865.
- 2,3-Dihydroxy-isovalerate -> H2O + 3-Methyl-2-oxobutanoate in the cytosol. 2,3-Dihydroxy-3-methylbutanoate hydro-lyase (EC 4.2.1.9), encoded by THENA_RS06750.

Genes: THENA_RS04000, THENA_RS06750, THENA_RS06585, THENA_RS07900, THENA_RS01415, THENA_RS01310, THENA_RS02865, THENA_RS06580